Pentose phosphate pathway in Spiroplasma taiwanense CT-1
Subsystem of KBase model GCF_000439435.1, a genome-scale metabolic model of Spiroplasma taiwanense CT-1. It holds 7 reactions and 8 genes.
The model file names no subsystems; reactions are grouped by the subsystem or pathway that their identifiers have in BiGG, VMH, KEGG or MetaCyc, so a group may be only a fragment of its pathway.

1. ATP:D-ribose 5-phosphotransferase, EC 2.7.1.15
   ATP + D-Ribose <=> ADP + H+ + ribose-5-phosphate  (cytosol)
   Genes: STAIW_RS03555

2. D-ribose-5-phosphate aldose-ketose-isomerase, EC 5.3.1.6
   ribose-5-phosphate <=> D-Ribulose5-phosphate  (cytosol)
   Genes: STAIW_RS00240 and STAIW_RS03425

3. D-Ribulose-5-phosphate 3-epimerase, EC 5.1.3.1
   D-Ribulose5-phosphate <=> D-Xylulose5-phosphate  (cytosol)
   Genes: STAIW_RS04585 and STAIW_RS03430

4. Sedoheptulose-7-phosphate:D-glyceraldehyde-3-phosphate glycolaldehyde transferase, EC 2.2.1.1
   Glyceraldehyde3-phosphate + Sedoheptulose7-phosphate <=> ribose-5-phosphate + D-Xylulose5-phosphate  (cytosol)
   Genes: STAIW_RS03225

5. ATP:D-ribose-5-phosphate diphosphotransferase, EC 2.7.6.1
   ATP + ribose-5-phosphate <=> AMP + H+ + PRPP  (cytosol)
   Genes: STAIW_RS05360

6. 2-deoxy-D-ribose-5-phosphate acetaldehyde-lyase (D-glyceraldehyde-3-phosphate-forming), EC 4.1.2.4
   deoxyribose-5-phosphate <=> Acetaldehyde + Glyceraldehyde3-phosphate  (cytosol)
   Genes: STAIW_RS02390

7. Deoxyribokinase, EC 2.7.1.15
   ADP + H+ + deoxyribose-5-phosphate <=> ATP + Thyminose  (cytosol)
   Genes: STAIW_RS03555